One subsystem of Path2Models BMID000000140854, a genome-scale metabolic model of Geobacter bemidjiensis (strain Bem / ATCC BAA-1014 / DSM 16622): 2 reactions and 7 genes.
The model assigns no subsystems; reactions are grouped by the KEGG pathway of their KEGG reaction, so a group may be only a fragment of its pathway. Arrows are two-way because the pipeline did not curate directions.

reaction | equation | compartment | EC | gene rule | PMID
(S)-3-Hydroxybutanoyl-CoA hydro-lyase | H2O + crotonoyl-CoA(4-) <=> (S)-3-hydroxybutanoyl-CoA(4-) | intracellular | 4.2.1.-, 4.2.1.116, 4.2.1.17, 4.2.1.55 | Gbem_2833 or MetaCyc_GHFR_1455_MONOMER or MetaCyc_GHFR_1496_MONOMER or MetaCyc_GHFR_1501_MONOMER or MetaCyc_GHFR_2175_MONOMER or MetaCyc_GHFR_2888_MONOMER | -
Benzoyl phosphate phosphohydrolase | H2O + Benzoyl phosphate <=> 2 H(+) + benzoate + phosphate | intracellular | 3.6.1.7 | Gbem_3384 | -

Subsystem: Aminobenzoate degradation